A KEGG organism pathway
Organism: Zymobacter palmae (Prokaryotes > Bacteria > other Gammaproteobacteria > Zymobacter)
Derived from the reference map by orthology, which does not show that the pathway is active here.

Reaction sequence 1:
1) Acetyl-[acyl-carrier protein] + Malonyl-[acyl-carrier protein] => Acetoacetyl-[acp]. Acetyl-[acyl-carrier protein] + Malonyl-[acyl-carrier protein] <=> Acetoacetyl-[acp] + CO2 + Acyl-carrier protein (R04355, EC 2.3.1.179, 2.3.1.41). Catalysed by 3-oxoacyl-[acyl-carrier-protein] synthase I: ZBT109_0346; 3-oxoacyl-[acyl-carrier-protein] synthase II: ZBT109_0367, ZBT109_0391, ZBT109_1978.
2) Acetoacetyl-[acp] => (3R)-3-Hydroxybutanoyl-[acyl-carrier protein]. (3R)-3-Hydroxybutanoyl-[acyl-carrier protein] + NADP+ <=> Acetoacetyl-[acp] + NADPH + H+ (R04533, EC 1.1.1.100). Catalysed by 3-oxoacyl-[acyl-carrier protein] reductase: ZBT109_1299, ZBT109_1981, ZBT109_2455.
3) (3R)-3-Hydroxybutanoyl-[acyl-carrier protein] => But-2-enoyl-[acyl-carrier protein]. (3R)-3-Hydroxybutanoyl-[acyl-carrier protein] <=> But-2-enoyl-[acyl-carrier protein] + H2O (R04428, EC 4.2.1.59). Catalysed by 3-hydroxyacyl-[acyl-carrier protein] dehydratase / trans-2-decenoyl-[acyl-carrier protein] isomerase: ZBT109_0347; 3-hydroxyacyl-[acyl-carrier-protein] dehydratase: ZBT109_0742.
4) But-2-enoyl-[acyl-carrier protein] => Butyryl-[acp]. Butyryl-[acp] + NAD+ <=> But-2-enoyl-[acyl-carrier protein] + NADH + H+ (R04429, EC 1.3.1.9). Catalysed by enoyl-[acyl-carrier protein] reductase / trans-2-enoyl-CoA reductase (NAD+): ZBT109_2061.
5) Butyryl-[acp] + Malonyl-[acyl-carrier protein] => 3-Oxohexanoyl-[acp]. Butyryl-[acp] + Malonyl-[acyl-carrier protein] <=> 3-Oxohexanoyl-[acp] + CO2 + Acyl-carrier protein (R04952, EC 2.3.1.179, 2.3.1.41). Catalysed by 3-oxoacyl-[acyl-carrier-protein] synthase I: ZBT109_0346; 3-oxoacyl-[acyl-carrier-protein] synthase II: ZBT109_0367, ZBT109_0391, ZBT109_1978.
6) 3-Oxohexanoyl-[acp] => (3R)-3-Hydroxyhexanoyl-[acyl-carrier protein]. (3R)-3-Hydroxyhexanoyl-[acyl-carrier protein] + NADP+ <=> 3-Oxohexanoyl-[acp] + NADPH + H+ (R04953, EC 1.1.1.100). Catalysed by 3-oxoacyl-[acyl-carrier protein] reductase: ZBT109_1299, ZBT109_1981, ZBT109_2455.
7) (3R)-3-Hydroxyhexanoyl-[acyl-carrier protein] => trans-Hex-2-enoyl-[acp]. (3R)-3-Hydroxyhexanoyl-[acyl-carrier protein] <=> trans-Hex-2-enoyl-[acp] + H2O (R04954, EC 4.2.1.59). Catalysed by 3-hydroxyacyl-[acyl-carrier protein] dehydratase / trans-2-decenoyl-[acyl-carrier protein] isomerase: ZBT109_0347; 3-hydroxyacyl-[acyl-carrier-protein] dehydratase: ZBT109_0742.
8) trans-Hex-2-enoyl-[acp] => Hexanoyl-[acp]. Hexanoyl-[acp] + NAD+ <=> trans-Hex-2-enoyl-[acp] + NADH + H+ (R04955, EC 1.3.1.9). Catalysed by enoyl-[acyl-carrier protein] reductase / trans-2-enoyl-CoA reductase (NAD+): ZBT109_2061.
9) Hexanoyl-[acp] + Malonyl-[acyl-carrier protein] => 3-Oxooctanoyl-[acp]. Hexanoyl-[acp] + Malonyl-[acyl-carrier protein] <=> 3-Oxooctanoyl-[acp] + CO2 + Acyl-carrier protein (R04957, EC 2.3.1.179, 2.3.1.41). Catalysed by 3-oxoacyl-[acyl-carrier-protein] synthase I: ZBT109_0346; 3-oxoacyl-[acyl-carrier-protein] synthase II: ZBT109_0367, ZBT109_0391, ZBT109_1978.
10) 3-Oxooctanoyl-[acp] => (3R)-3-Hydroxyoctanoyl-[acyl-carrier protein]. (3R)-3-Hydroxyoctanoyl-[acyl-carrier protein] + NADP+ <=> 3-Oxooctanoyl-[acp] + NADPH + H+ (R04536, EC 1.1.1.100). Catalysed by 3-oxoacyl-[acyl-carrier protein] reductase: ZBT109_1299, ZBT109_1981, ZBT109_2455.
11) (3R)-3-Hydroxyoctanoyl-[acyl-carrier protein] => trans-Oct-2-enoyl-[acp]. (3R)-3-Hydroxyoctanoyl-[acyl-carrier protein] <=> trans-Oct-2-enoyl-[acp] + H2O (R04537, EC 4.2.1.59). Catalysed by 3-hydroxyacyl-[acyl-carrier protein] dehydratase / trans-2-decenoyl-[acyl-carrier protein] isomerase: ZBT109_0347; 3-hydroxyacyl-[acyl-carrier-protein] dehydratase: ZBT109_0742.
12) trans-Oct-2-enoyl-[acp] => Octanoyl-[acp]. Octanoyl-[acp] + NAD+ <=> trans-Oct-2-enoyl-[acp] + NADH + H+ (R04958, EC 1.3.1.9). Catalysed by enoyl-[acyl-carrier protein] reductase / trans-2-enoyl-CoA reductase (NAD+): ZBT109_2061.
13) Octanoyl-[acp] + Malonyl-[acyl-carrier protein] => 3-Oxodecanoyl-[acp]. Octanoyl-[acp] + Malonyl-[acyl-carrier protein] <=> 3-Oxodecanoyl-[acp] + CO2 + Acyl-carrier protein (R04960, EC 2.3.1.179, 2.3.1.41). Catalysed by 3-oxoacyl-[acyl-carrier-protein] synthase I: ZBT109_0346; 3-oxoacyl-[acyl-carrier-protein] synthase II: ZBT109_0367, ZBT109_0391, ZBT109_1978.
14) 3-Oxodecanoyl-[acp] => (3R)-3-Hydroxydecanoyl-[acyl-carrier protein]. (3R)-3-Hydroxydecanoyl-[acyl-carrier protein] + NADP+ <=> 3-Oxodecanoyl-[acp] + NADPH (R04534, EC 1.1.1.100). Catalysed by 3-oxoacyl-[acyl-carrier protein] reductase: ZBT109_1299, ZBT109_1981, ZBT109_2455.
15) (3R)-3-Hydroxydecanoyl-[acyl-carrier protein] => trans-Dec-2-enoyl-[acp]. (3R)-3-Hydroxydecanoyl-[acyl-carrier protein] <=> trans-Dec-2-enoyl-[acp] + H2O (R04535, EC 4.2.1.59). Catalysed by 3-hydroxyacyl-[acyl-carrier protein] dehydratase / trans-2-decenoyl-[acyl-carrier protein] isomerase: ZBT109_0347; 3-hydroxyacyl-[acyl-carrier-protein] dehydratase: ZBT109_0742.
16) trans-Dec-2-enoyl-[acp] => Decanoyl-[acp]. Decanoyl-[acp] + NAD+ <=> trans-Dec-2-enoyl-[acp] + NADH + H+ (R04961, EC 1.3.1.9). Catalysed by enoyl-[acyl-carrier protein] reductase / trans-2-enoyl-CoA reductase (NAD+): ZBT109_2061.
17) Decanoyl-[acp] + Malonyl-[acyl-carrier protein] => 3-Oxododecanoyl-[acp]. Decanoyl-[acp] + Malonyl-[acyl-carrier protein] <=> 3-Oxododecanoyl-[acp] + CO2 + Acyl-carrier protein (R04963, EC 2.3.1.179, 2.3.1.41). Catalysed by 3-oxoacyl-[acyl-carrier-protein] synthase I: ZBT109_0346; 3-oxoacyl-[acyl-carrier-protein] synthase II: ZBT109_0367, ZBT109_0391, ZBT109_1978.
18) 3-Oxododecanoyl-[acp] => (3R)-3-Hydroxydodecanoyl-[acyl-carrier protein]. (3R)-3-Hydroxydodecanoyl-[acyl-carrier protein] + NADP+ <=> 3-Oxododecanoyl-[acp] + NADPH + H+ (R04964, EC 1.1.1.100). Catalysed by 3-oxoacyl-[acyl-carrier protein] reductase: ZBT109_1299, ZBT109_1981, ZBT109_2455.
19) (3R)-3-Hydroxydodecanoyl-[acyl-carrier protein] => trans-Dodec-2-enoyl-[acp]. (3R)-3-Hydroxydodecanoyl-[acyl-carrier protein] <=> trans-Dodec-2-enoyl-[acp] + H2O (R04965, EC 4.2.1.59). Catalysed by 3-hydroxyacyl-[acyl-carrier protein] dehydratase / trans-2-decenoyl-[acyl-carrier protein] isomerase: ZBT109_0347; 3-hydroxyacyl-[acyl-carrier-protein] dehydratase: ZBT109_0742.
20) trans-Dodec-2-enoyl-[acp] => Dodecanoyl-[acyl-carrier protein]. Dodecanoyl-[acyl-carrier protein] + NAD+ <=> trans-Dodec-2-enoyl-[acp] + NADH + H+ (R04724, EC 1.3.1.9). Catalysed by enoyl-[acyl-carrier protein] reductase / trans-2-enoyl-CoA reductase (NAD+): ZBT109_2061.
21) Dodecanoyl-[acyl-carrier protein] + Malonyl-[acyl-carrier protein] => 3-Oxotetradecanoyl-[acp]. Dodecanoyl-[acyl-carrier protein] + Malonyl-[acyl-carrier protein] <=> 3-Oxotetradecanoyl-[acp] + CO2 + Acyl-carrier protein (R04726, EC 2.3.1.179, 2.3.1.41). Catalysed by 3-oxoacyl-[acyl-carrier-protein] synthase I: ZBT109_0346; 3-oxoacyl-[acyl-carrier-protein] synthase II: ZBT109_0367, ZBT109_0391, ZBT109_1978.
22) 3-Oxotetradecanoyl-[acp] => (3R)-3-Hydroxytetradecanoyl-[acyl-carrier protein]. (3R)-3-Hydroxytetradecanoyl-[acyl-carrier protein] + NADP+ <=> 3-Oxotetradecanoyl-[acp] + NADPH + H+ (R04566, EC 1.1.1.100). Catalysed by 3-oxoacyl-[acyl-carrier protein] reductase: ZBT109_1299, ZBT109_1981, ZBT109_2455.
23) (3R)-3-Hydroxytetradecanoyl-[acyl-carrier protein] => trans-Tetradec-2-enoyl-[acp]. (3R)-3-Hydroxytetradecanoyl-[acyl-carrier protein] <=> trans-Tetradec-2-enoyl-[acp] + H2O (R04568, EC 4.2.1.59). Catalysed by 3-hydroxyacyl-[acyl-carrier protein] dehydratase / trans-2-decenoyl-[acyl-carrier protein] isomerase: ZBT109_0347; 3-hydroxyacyl-[acyl-carrier-protein] dehydratase: ZBT109_0742.
24) trans-Tetradec-2-enoyl-[acp] => Tetradecanoyl-[acp]. Tetradecanoyl-[acp] + NAD+ <=> trans-Tetradec-2-enoyl-[acp] + NADH + H+ (R04966, EC 1.3.1.9). Catalysed by enoyl-[acyl-carrier protein] reductase / trans-2-enoyl-CoA reductase (NAD+): ZBT109_2061.
25) Tetradecanoyl-[acp] + Malonyl-[acyl-carrier protein] => 3-Oxohexadecanoyl-[acp]. Tetradecanoyl-[acp] + Malonyl-[acyl-carrier protein] <=> 3-Oxohexadecanoyl-[acp] + CO2 + Acyl-carrier protein (R04968, EC 2.3.1.179, 2.3.1.41). Catalysed by 3-oxoacyl-[acyl-carrier-protein] synthase I: ZBT109_0346; 3-oxoacyl-[acyl-carrier-protein] synthase II: ZBT109_0367, ZBT109_0391, ZBT109_1978.
26) 3-Oxohexadecanoyl-[acp] => (3R)-3-Hydroxypalmitoyl-[acyl-carrier protein]. (3R)-3-Hydroxypalmitoyl-[acyl-carrier protein] + NADP+ <=> 3-Oxohexadecanoyl-[acp] + NADPH + H+ (R04543, EC 1.1.1.100). Catalysed by 3-oxoacyl-[acyl-carrier protein] reductase: ZBT109_1299, ZBT109_1981, ZBT109_2455.
27) (3R)-3-Hydroxypalmitoyl-[acyl-carrier protein] => trans-Hexadec-2-enoyl-[acp]. (3R)-3-Hydroxypalmitoyl-[acyl-carrier protein] <=> trans-Hexadec-2-enoyl-[acp] + H2O (R04544, EC 4.2.1.59). Catalysed by 3-hydroxyacyl-[acyl-carrier protein] dehydratase / trans-2-decenoyl-[acyl-carrier protein] isomerase: ZBT109_0347; 3-hydroxyacyl-[acyl-carrier-protein] dehydratase: ZBT109_0742.
28) trans-Hexadec-2-enoyl-[acp] => Hexadecanoyl-[acp]. Hexadecanoyl-[acp] + NAD+ <=> trans-Hexadec-2-enoyl-[acp] + NADH + H+ (R04969, EC 1.3.1.9). Catalysed by enoyl-[acyl-carrier protein] reductase / trans-2-enoyl-CoA reductase (NAD+): ZBT109_2061.

Reaction sequence 2 (genes listed for only part of it):
1) Acetyl-CoA => Malonyl-CoA. ATP + Acetyl-CoA + HCO3- <=> ADP + Orthophosphate + Malonyl-CoA (R00742, EC 6.4.1.2). Catalysed by acetyl-CoA carboxylase, biotin carboxylase subunit: ZBT109_1432; acetyl-CoA carboxylase carboxyl transferase subunit alpha: ZBT109_0749; acetyl-CoA carboxylase carboxyl transferase subunit beta: ZBT109_1139; acetyl-CoA carboxylase biotin carboxyl carrier protein: ZBT109_1431.
2) Malonyl-CoA => Malonyl-[acyl-carrier protein]. Malonyl-CoA + Acyl-carrier protein <=> CoA + Malonyl-[acyl-carrier protein] (R01626, EC 2.3.1.39). Catalysed by [acyl-carrier-protein] S-malonyltransferase: ZBT109_1982.
3) From the substrate of step 1: Acetyl-CoA => Acetyl-[acyl-carrier protein]. Reaction R01624. No gene is listed for this step.
4) Acetyl-[acyl-carrier protein] + Malonyl-[acyl-carrier protein] => Acetoacetyl-[acp]. Reaction R04355 (ZBT109_0346, ZBT109_0367, ZBT109_0391, ZBT109_1978), as in step 1 of reaction sequence 1.
- Alternative to steps 3-4: Acetyl-CoA + Malonyl-[acyl-carrier protein] => Acetoacetyl-[acp]. Acetyl-CoA + Malonyl-[acyl-carrier protein] <=> Acetoacetyl-[acp] + CoA + CO2 (R10707, EC 2.3.1.180). Catalysed by acetoacetyl-[acyl-carrier protein] synthase: ZBT109_2308.

Further reactions:
- Hexadecanoyl-[acp] => 3-Oxostearoyl-[acp]. Hexadecanoyl-[acp] + Malonyl-[acyl-carrier protein] <=> 3-Oxostearoyl-[acp] + Acyl-carrier protein + CO2 (R07762, EC 2.3.1.179, 2.3.1.41). Catalysed by 3-oxoacyl-[acyl-carrier-protein] synthase I: ZBT109_0346; 3-oxoacyl-[acyl-carrier-protein] synthase II: ZBT109_0367, ZBT109_0391, ZBT109_1978.
- 3-Oxostearoyl-[acp] => (3R)-3-Hydroxyoctadecanoyl-[acyl-carrier protein]. 3-Oxostearoyl-[acp] + NADPH + H+ <=> (3R)-3-Hydroxyoctadecanoyl-[acyl-carrier protein] + NADP+ (R07763, EC 1.1.1.100). Catalysed by 3-oxoacyl-[acyl-carrier protein] reductase: ZBT109_1299, ZBT109_1981, ZBT109_2455.
- (3R)-3-Hydroxyoctadecanoyl-[acyl-carrier protein] => (2E)-Octadecenoyl-[acp]. (3R)-3-Hydroxyoctadecanoyl-[acyl-carrier protein] <=> (2E)-Octadecenoyl-[acp] + H2O (R07764, EC 2.3.1.-, 4.2.1.-). Catalysed by 3-hydroxyacyl-[acyl-carrier-protein] dehydratase: ZBT109_0742.

This pathway is Fatty acid metabolism - Zymobacter palmae.
KEGG pathway zpl01212
Class: Pathway map

Modules complete in this genome:
- Fatty acid biosynthesis, initiation (M00082)
- Fatty acid biosynthesis, elongation (M00083)
